Fatty acid biosynthesis (even-chain) in an organism or community that the file does not name
Subsystem of blankName (saezlab/metabo-usecases), a genome-scale metabolic model of an organism or community that the file does not name. It holds 32 reactions and 6 genes.

- acetyl-[ACP] + H+ + malonyl-[ACP] -> [ACP] + acetoacetyl-[ACP] + CO2 in the cytosol. Acyl-[acyl-carrier-protein]:malonyl-[acyl-carrier-protein] C-acyltransferase (decarboxylating) (EC 2.3.1.85, 2.3.1.179), encoded by Fasn or Oxsm. PMID 11750882, 4452359, 6137188, 7567999, 7834997, 8962082. KEGG R04355; MetaNetX MNXR100912.
- acetoacetyl-[ACP] + H+ + NADPH -> (R)-3-hydroxybutanoyl-[ACP] + NADP+ in the cytosol. (3R)-3-hydroxybutanoyl-[acyl-carrier protein]:NADP+ oxidoreductase (EC 2.3.1.85, 2.3.1.86, 1.1.1.100), encoded by Fasn. PMID 11750882, 4452359, 6137188, 7567999, 7834997, 8962082. KEGG R04533; MetaNetX MNXR94951.
- (R)-3-hydroxybutanoyl-[ACP] -> but-2-enoyl-[ACP] + H2O in the cytosol. (3R)-3-hydroxybutanoyl-[acyl-carrier-protein] hydro-lyase (EC 2.3.1.85, 4.2.1.59), encoded by Fasn. PMID 6137188, 8962082. KEGG R04428; MetaNetX MNXR94886.
- but-2-enoyl-[ACP] + H+ + NADPH -> butyryl-[ACP] + NADP+ in the cytosol. butyryl-[acp]:NADP+ trans-2-oxidoreductase (EC 2.1.3.85, 1.3.1.39), encoded by Fasn or Mecr or Pecr. KEGG R04430; MetaNetX MNXR108884.
- butyryl-[ACP] + H+ + malonyl-[ACP] -> [ACP] + 3-oxohexanoyl-[ACP] + CO2 in the cytosol. butyryl-[acyl-carrier protein]:malonyl-[acyl-carrier-protein] C-acyltransferase (decarboxylating) (EC 2.3.1.85, 2.3.1.41, 2.3.1.179), encoded by Fasn or Oxsm. PMID 11750882, 4452359, 6137188, 7567999, 7834997, 8962082. Rhea 41820; KEGG R04952; MetaNetX MNXR109245.
- 3-oxohexanoyl-[ACP] + H+ + NADPH -> D-3-hydroxyhexanoyl-[ACP] + NADP+ in the cytosol. (3R)-3-hydroxyhexanoyl-[acyl-carrier-protein]:NADP+ oxidoreductase (EC 2.3.1.85, 2.3.1.86, 1.1.1.100), encoded by Fasn. PMID 11750882, 4452359, 6137188, 7567999, 7834997, 8962082. KEGG R04953; MetaNetX MNXR94952.
- D-3-hydroxyhexanoyl-[ACP] -> (2E)-hexenoyl-[ACP] + H2O in the cytosol. (3R)-3-hydroxybutanoyl-[acyl-carrier-protein] hydro-lyase (EC 2.3.1.85, 4.2.1.59), encoded by Fasn. PMID 7567999. Rhea 41808; KEGG R04954; MetaNetX MNXR94887.
- (2E)-hexenoyl-[ACP] + H+ + NADPH -> hexanoyl-[ACP] + NADP+ in the cytosol. hexanoyl-[acp]:NADP+ trans-2-oxidoreductase (EC 2.3.1.85, 1.3.1.39), encoded by Fasn. PMID 7567999. Rhea 41833, 41832; KEGG R04956; MetaNetX MNXR109247.
- H+ + hexanoyl-[ACP] + malonyl-[ACP] -> [ACP] + 3-oxooctanoyl-[ACP] + CO2 in the cytosol. hexanoyl-[acyl-carrier protein]:malonyl-[acyl-carrier-protein] C-acyltransferase (decarboxylating) (EC 2.3.1.85, 2.3.1.41, 2.3.1.179), encoded by Fasn or Oxsm. PMID 11750882, 4452359, 6137188, 7567999, 7834997, 8962082. Rhea 41836; KEGG R04957; MetaNetX MNXR109248.
- 3-oxooctanoyl-[ACP] + H+ + NADPH -> (R)-3-hydroxyoctanoyl-[ACP] + NADP+ in the cytosol. (3R)-3-hydroxyoctanoyl-[acyl-carrier-protein]:NADP+ oxidoreductase (EC 2.3.1.85, 2.3.1.86, 1.1.1.100), encoded by Fasn. PMID 11750882, 4452359, 6137188, 7567999, 7834997, 8962082. KEGG R04536; MetaNetX MNXR94953.
- (R)-3-hydroxyoctanoyl-[ACP] -> (2E)-octenoyl-[ACP] + H2O in the cytosol. (3R)-3-hydroxyoctanoyl-[acyl-carrier-protein] hydro-lyase (EC 2.3.1.85, 4.2.1.59), encoded by Fasn. PMID 7567999. Rhea 41844; KEGG R04537; MetaNetX MNXR94888.
- (2E)-octenoyl-[ACP] + H+ + NADPH -> NADP+ + octanoyl-[ACP] in the cytosol. octanoyl-[acp]:NADP+ trans-2-oxidoreductase (EC 2.3.1.85, 1.3.1.39), encoded by Fasn. PMID 7567999. Rhea 41849, 41848; KEGG R04959; MetaNetX MNXR109250.
- H+ + malonyl-[ACP] + octanoyl-[ACP] -> [ACP] + 3-oxodecanoyl-[ACP] + CO2 in the cytosol. Octanoyl-[acyl-carrier protein]:malonyl-[acyl-carrier-protein] C-acyltransferase (decarboxylating) (EC 2.3.1.85, 2.3.1.41, 2.3.1.179), encoded by Fasn or Oxsm. PMID 11750882, 4452359, 6137188, 7567999, 7834997, 8962082. Rhea 41852; KEGG R04960; MetaNetX MNXR109251.
- 3-oxodecanoyl-[ACP] + H+ + NADPH -> (R)-3-hydroxydecanoyl-[ACP] + NADP+ in the cytosol. (3R)-3-hydroxydecanoyl-[acyl-carrier-protein]:NADP+ oxidoreductase (EC 2.3.1.85, 2.3.1.86, 1.1.1.100), encoded by Fasn. PMID 11750882, 4452359, 6137188, 7567999, 7834997, 8962082. KEGG R04534; MetaNetX MNXR94941.
- (R)-3-hydroxydecanoyl-[ACP] -> (2E)-decenoyl-[ACP] + H2O in the cytosol. (3R)-3-hydroxydecanoyl-[acyl-carrier-protein] hydro-lyase (EC 2.3.1.85, 4.2.1.59), encoded by Fasn. PMID 7567999. Rhea 41860; KEGG R04535; MetaNetX MNXR94876.
- (2E)-decenoyl-[ACP] + H+ + NADPH -> decanoyl-[ACP] + NADP+ in the cytosol. decanoyl-[acp]:NADP+ trans-2-oxidoreductase (EC 2.3.1.85, 1.3.1.39), encoded by Fasn. PMID 7567999. Rhea 41865, 41864; KEGG R04962; MetaNetX MNXR109253.
- decanoyl-[ACP] + H+ + malonyl-[ACP] -> [ACP] + 3-oxododecanoyl-[ACP] + CO2 in the cytosol. Decanoyl-[acyl-carrier protein]:malonyl-[acyl-carrier-protein] C-acyltransferase (decarboxylating) (EC 2.3.1.85, 2.3.1.41, 2.3.1.179), encoded by Fasn or Oxsm. PMID 11750882, 4452359, 6137188, 7567999, 7834997, 8962082. Rhea 41868; KEGG R04963; MetaNetX MNXR109254.
- 3-oxododecanoyl-[ACP] + H+ + NADPH -> D-3-hydroxydodecanoyl-[ACP] + NADP+ in the cytosol. (3R)-3-hydroxydodecanoyl-[acyl-carrier-protein]:NADP+ oxidoreductase (EC 2.3.1.85, 2.3.1.86, 1.1.1.100), encoded by Fasn. PMID 11750882, 4452359, 6137188, 7567999, 7834997, 8962082. KEGG R04964; MetaNetX MNXR94942.
- D-3-hydroxydodecanoyl-[ACP] -> (2E)-dodecenoyl-[ACP] + H2O in the cytosol. (3R)-3-hydroxydodecanoyl-[acyl-carrier-protein] hydro-lyase (EC 2.3.1.85, 4.2.1.59), encoded by Fasn. PMID 7567999. Rhea 41876; KEGG R04965; MetaNetX MNXR94877.
- (2E)-dodecenoyl-[ACP] + H+ + NADPH -> dodecanoyl-[ACP] + NADP+ in the cytosol. dodecanoyl-[acp]:NADP+ trans-2-oxidoreductase (EC 2.3.1.85, 1.3.1.39), encoded by Fasn. PMID 7567999. Rhea 41881, 41880; KEGG R04725; MetaNetX MNXR109081.
- dodecanoyl-[ACP] + H+ + malonyl-[ACP] -> [ACP] + 3-oxotetradecanoyl-[ACP] + CO2 in the cytosol. dodecanoyl-[acyl-carrier-protein]:malonyl-[acyl-carrier-protein] C-acyltransferase (decarboxylating) (EC 2.3.1.85, 2.3.1.41, 2.3.1.179), encoded by Fasn or Oxsm. PMID 11750882, 4452359, 6137188, 7567999, 7834997, 8962082. Rhea 41884; KEGG R04726; MetaNetX MNXR109082.
- 3-oxotetradecanoyl-[ACP] + H+ + NADPH <-> HMA + NADP+ in the cytosol. (3R)-3-hydroxytetradecanoyl-[acyl-carrier-protein]:NADP+ oxidoreductase (EC 2.3.1.85, 2.3.1.86, 1.1.1.100), encoded by Fasn. PMID 11750882, 4452359, 6137188, 7567999, 7834997, 8962082. KEGG R04566; MetaNetX MNXR94944.
- HMA -> (2E)-tetradecenoyl-[ACP] + H2O in the cytosol. (3R)-3-hydroxytetradecanoyl-[acyl-carrier-protein] hydro-lyase (EC 2.3.1.85, 4.2.1.59), encoded by Fasn. PMID 7567999. Rhea 41892; KEGG R04568; MetaNetX MNXR94879.
- (2E)-tetradecenoyl-[ACP] + H+ + NADPH -> NADP+ + tetradecanoyl-[ACP] in the cytosol. tetradecanoyl-[acp]:NADP+ trans-2-oxidoreductase (EC 2.3.1.85, 1.3.1.39), encoded by Fasn. PMID 7567999. Rhea 41897, 41896; KEGG R04967; MetaNetX MNXR109256.
- H+ + malonyl-[ACP] + tetradecanoyl-[ACP] -> [ACP] + 3-oxohexadecanoyl-[ACP] + CO2 in the cytosol. Tetradecanoyl-[acyl-carrier protein]:malonyl-[acyl-carrier-protein] C-acyltransferase (decarboxylating) (EC 2.3.1.85, 2.3.1.41, 2.3.1.179), encoded by Fasn or Oxsm. PMID 11750882, 4452359, 6137188, 7567999, 7834997, 8962082. Rhea 41900; KEGG R04968; MetaNetX MNXR109257.
- 3-oxohexadecanoyl-[ACP] + H+ + NADPH -> (R)-3-hydroxypalmitoyl-[ACP] + NADP+ in the cytosol. (3R)-3-hydroxypalmitoyl-[acyl-carrier-protein]:NADP+ oxidoreductase (EC 2.3.1.85, 2.3.1.86, 1.1.1.100), encoded by Fasn. PMID 11750882, 4452359, 6137188, 7567999, 7834997, 8962082. KEGG R04543; MetaNetX MNXR94946.
- (R)-3-hydroxypalmitoyl-[ACP] -> (2E)-hexadecenoyl-[ACP] + H2O in the cytosol. (3R)-3-hydroxypalmitoyl-[acyl-carrier-protein] hydro-lyase (EC 2.3.1.85, 4.2.1.59), encoded by Fasn. PMID 7567999. KEGG R04544; MetaNetX MNXR94881.
- (2E)-hexadecenoyl-[ACP] + H+ + NADPH -> hexadecanoyl-[ACP] + NADP+ in the cytosol. hexadecanoyl-[acp]:NADP+ trans-2-oxidoreductase (EC 2.3.1.85, 1.3.1.39), encoded by Fasn. PMID 7567999. Rhea 41913, 41912; KEGG R04970; MetaNetX MNXR109259.
- acetyl-CoA + carboxybiotin-carboxyl-carrier -> malonyl-CoA + apoC-lys_btn in the mitochondria. acetyl-CoA:carbon-dioxide ligase (ADP-forming) (EC 6.4.1.2), encoded by Acacb. PMID 10677481, 16721829, 17126822, 235695, 24055, 6116153, 6116159, 6116163, 6138355, 7732023, 9099716. Rhea 11309, 11308; KEGG R00742; MetaNetX MNXR95219.
- ATP + HCO3- + apoC-lys_btn -> ADP + H+ + Pi in the mitochondria. MAR20112 (EC 6.4.1.2), encoded by Acacb. PMID 10677481, 16721829, 17126822, 235695, 24055, 6116153, 6116159, 6116163, 6138355, 7732023, 9099716. Rhea 13501; KEGG R04385; MetaNetX MNXR96330.
- apoC-lys_btn + ATP + HCO3- -> ADP + carboxybiotin-carboxyl-carrier + H+ + Pi in the cytosol. biotin-carboxyl-carrier-protein:carbon-dioxide ligase (ADP-forming) (EC 6.3.4.14), encoded by Acaca. Rhea 13501; KEGG R04385; MetaNetX MNXR96330.
- acetyl-CoA + carboxybiotin-carboxyl-carrier -> apoC-lys_btn + malonyl-CoA in the cytosol. carboxybiotin-carboxyl-carrier-protein:acetyl-CoA carboxytransferase (EC 6.4.1.2), encoded by Acaca. Rhea 54728; KEGG R04386; MetaNetX MNXR95220.